Cardiolipin Biosynthesis CL(12:0/i-12:0/17:0/23:0) (PW194428)

Organism: Homo sapiens
Category: Metabolic

Summary:
Cardiolipin (CL) is an important component of the inner mitochondrial membrane where it constitutes about 20% of the total lipid composition. It is essential for the optimal function of numerous enzymes that are involved in mitochondrial energy metabolism (Wikipedia). Cardiolipin biosynthesis occurs mainly in the mitochondria, but there also exists an alternative synthesis route for CDP-diacylglycerol that takes place in the endoplasmic reticulum. This second route may supplement this pathway. All membrane-localized enzymes are coloured dark green in the image. First, dihydroxyacetone phosphate (or glycerone phosphate) from glycolysis is used by the cytosolic enzyme glycerol-3-phosphate dehydrogenase [NAD(+)] to synthesize sn-glycerol 3-phosphate. Second, the mitochondrial outer membrane enzyme glycerol-3-phosphate acyltransferase esterifies an acyl-group to the sn-1 position of sn-glycerol 3-phosphate to form 1-acyl-sn-glycerol 3-phosphate (lysophosphatidic acid or LPA). Third, the enzyme 1-acyl-sn-glycerol-3-phosphate acyltransferase converts LPA into phosphatidic acid (PA or 1,2-diacyl-sn-glycerol 3-phosphate) by esterifying an acyl-group to the sn-2 position of the glycerol backbone. PA is then transferred to the inner mitochondrial membrane to continue cardiolipin synthesis. Fourth, magnesium-dependent phosphatidate cytidylyltransferase catalyzes the conversion of PA into CDP-diacylglycerol. Fifth, CDP-diacylglycerol--glycerol-3-phosphate 3-phosphatidyltransferase synthesizes phosphatidylglycerophosphate (PGP). Sixth, phosphatidylglycerophosphatase and protein-tyrosine phosphatase dephosphorylates PGP to form phosphatidylglycerol (PG). Last, cardiolipin synthase catalyzes the synthesis of cardiolipin by transferring a phosphatidyl group from a second CDP-diacylglycerol to PG. It requires a divalent metal cation cofactor.

References:
PMID 16678169, PMID 21173190, PMID 22409430, PMID 16460752